Transport in an organism or community that the file does not name (part 2 of 2)
Subsystem of agita_genomic (mishakula-group/Dechloromonas_agitata_GSM), a genome-scale metabolic model of an organism or community that the file does not name. It holds 170 reactions and 109 genes.
The model file names no subsystems; reactions are grouped by the subsystem or pathway that their identifiers have in BiGG, VMH, KEGG or MetaCyc, so a group may be only a fragment of its pathway.

80. 5-Methylthio-D-ribose transport in/out via proton symport (rxn05481_c0)
   5-Methylthio-D-ribose-e0 [extracellular] + H+-e0 [extracellular] <=> 5-Methylthio-D-ribose-c0 [cytosol] + H+-c0 [cytosol]

81. Butyrate transport via proton symport, reversible (rxn05683_c0)
   Butyrate-e0 [extracellular] + H+-e0 [extracellular] <=> Butyrate-c0 [cytosol] + H+-c0 [cytosol]

82. Transport of citrate, extracellular (rxn05211_c0), EC 2.A.1.6.-
   Citrate-e0 [extracellular] + 3 H+-e0 [extracellular] <=> Citrate-c0 [cytosol] + 3 H+-c0 [cytosol]

83. manganese transport in via proton antiport (rxn05618_c0), EC 2.A.55.-.-
   2 H+-c0 [cytosol] + Mn2+-e0 [extracellular] <=> 2 H+-e0 [extracellular] + Mn2+-c0 [cytosol]

84. fatty-acid-CoA ligase (hexadecenoate transport via vectoral Co-A coupling) (rxn08453_c0), EC 6.2.1.3
   ATP-c0 [cytosol] + CoA-c0 [cytosol] + hexadecenoate [extracellular] + H+-e0 [extracellular] => AMP-c0 [cytosol] + Hexadecenoyl-CoA [cytosol] + H+-c0 [cytosol] + PPi-c0 [cytosol]
   Genes: NZ_KI912532_1_2278586_2280244 or NZ_KI912532_1_615450_613840

85. 4-Hydroxybenzoate transport via proton symport (rxn12549_c0)
   4-Hydroxybenzoate-e0 [extracellular] + H+-e0 [extracellular] <=> 4-Hydroxybenzoate-c0 [cytosol] + H+-c0 [cytosol]

86. oxalate formate antiporter (rxn27362_c0)
   Formate-c0 [cytosol] + H+-e0 [extracellular] + Oxalate-e0 [extracellular] <=> Formate-e0 [extracellular] + H+-c0 [cytosol] + Oxalate-c0 [cytosol]

87. S-adenosylmethionine permease SAM3 (rxn09696_c0)
   S-Adenosyl-L-methionine-e0 [extracellular] + H+-e0 [extracellular] <=> S-Adenosyl-L-methionine-c0 [cytosol] + H+-c0 [cytosol]

88. L-Lactate transport via diffusion (periplasm to cytosol) (LACtpp)
   H+-c0 [cytosol] + L-Lactate-c0 [cytosol] <=> H+ [periplasm] + L-Lactate [periplasm]

89. L-Lactate transport via diffusion (extracellular to periplasm) (LACtex)
   H+-e0 [extracellular] + L-Lactate [extracellular] <=> H+ [periplasm] + L-Lactate [periplasm]

90. fatty-acid-CoA ligase (octadecanoate transport via vectoral Co-A coupling) (rxn08454_c0), EC 6.2.1.3
   ATP-c0 [cytosol] + CoA-c0 [cytosol] + H+-e0 [extracellular] + ocdca-e0 [extracellular] => AMP-c0 [cytosol] + 2 H+-c0 [cytosol] + PPi-c0 [cytosol] + strcoa-c0 [cytosol]
   Genes: NZ_KI912532_1_2278586_2280244 or NZ_KI912532_1_615450_613840

91. fatty-acid-CoA ligase (octadecenoate transport via vectoral Co-A coupling) (rxn08455_c0), EC 6.2.1.3
   ATP-c0 [cytosol] + CoA-c0 [cytosol] + octadecenoate [extracellular] + H+-e0 [extracellular] => AMP-c0 [cytosol] + Octadecenoyl-CoA [cytosol] + H+-c0 [cytosol] + PPi-c0 [cytosol]
   Genes: NZ_KI912532_1_2278586_2280244 or NZ_KI912532_1_615450_613840

92. fatty-acid-CoA ligase (hexanoate transport via vectoral Co-A coupling) (rxn08456_c0), EC 6.2.1.3
   ATP-c0 [cytosol] + CoA-c0 [cytosol] + H+-e0 [extracellular] + Hexanoate-e0 [extracellular] => AMP-c0 [cytosol] + Hexanoyl-CoA [cytosol] + 2 H+-c0 [cytosol] + PPi-c0 [cytosol]
   Genes: NZ_KI912532_1_2278586_2280244 or NZ_KI912532_1_615450_613840

93. fatty-acid-CoA ligase (octanoate transport via vectoral Co-A coupling) (rxn08457_c0), EC 6.2.1.3
   ATP-c0 [cytosol] + CoA-c0 [cytosol] + H+-e0 [extracellular] + octanoate-e0 [extracellular] => AMP-c0 [cytosol] + 2 H+-c0 [cytosol] + Octanoyl-CoA-c0 [cytosol] + PPi-c0 [cytosol]
   Genes: NZ_KI912532_1_2278586_2280244 or NZ_KI912532_1_615450_613840

94. succinate transport out via proton antiport (periplasm) (rxn09270_c0)
   H+-e0 [extracellular] + Succinate-c0 [cytosol] => H+-c0 [cytosol] + Succinate-e0 [extracellular]
   Genes: NZ_KI912532_1_1491536_1490001 or NZ_KI912532_1_2126839_2128134 or NZ_KI912532_1_2130188_2131465

95. Succinate transport via ABC system (rxn10138_c0)
   ATP-c0 [cytosol] + H2O-c0 [cytosol] + Succinate-e0 [extracellular] => ADP-c0 [cytosol] + H+-c0 [cytosol] + Phosphate-c0 [cytosol] + Succinate-c0 [cytosol]
   Genes: NZ_KI912532_1_2236633_2238426 or NZ_KI912532_1_3284198_3286096

96. ornithine mitochondrial transport via proton antiport (rxn09731_c0)
   H+-e0 [extracellular] + Ornithine-c0 [cytosol] => H+-c0 [cytosol] + Ornithine-e0 [extracellular]
   Genes: NZ_KI912532_1_1491536_1490001

97. NO3t3 (rxn10977_c0)
   H+-e0 [extracellular] + Nitrate-c0 [cytosol] => H+-c0 [cytosol] + Nitrate-e0 [extracellular]
   Genes: NZ_KI912532_1_1140945_1139734

98. ammonia transporter (rxn11158_c0)
   H+-e0 [extracellular] + NH3-e0 [extracellular] => H+-c0 [cytosol] + NH3-c0 [cytosol]
   Genes: NZ_KI912532_1_824280_822991

99. transport of fe+2 [extraorganism-cytosol](secondary symport) (rxn12504_c0)
   Fe2+-p0 [periplasm] + H+-e0 [extracellular] => Fe2+-c0 [cytosol] + H+-c0 [cytosol]

100. L-histidine transport in via proton antiport (vacuolar) (rxn13314_c0)
   H+-e0 [extracellular] + L-Histidine-c0 [cytosol] => H+-c0 [cytosol] + L-Histidine-e0 [extracellular]
   Genes: NZ_KI912532_1_1491536_1490001

101. hydrogen:2-(2,3-dihydropentaprenyloxy)phenazine oxidoreductase  (chemiosmosis) (rxn90059_c0), EC 1.12.98.3
   Dihydromethanophenazine [cytosol] + 2 H+-e0 [extracellular] => Methanophenazine [cytosol] + H2-c0 [cytosol] + 2 H+-c0 [cytosol]
   Genes: NZ_KI912532_1_1147094_1148803 or NZ_KI912532_1_1157313_1158722

102. hydrogen transport via diffusion (extracellular to periplasm) (rxn08691_c0)
   H2-c0 [cytosol] <=> H2-e0 [extracellular]

103. nitrous-oxide reductase (rxn90095_c0), EC 1.7.2.4
   2 Cytochrome c2+-c0 [cytosol] + 2 H+-e0 [extracellular] + Nitrous oxide-c0 [cytosol] => 2 Cytochrome c3+-c0 [cytosol] + H2O-c0 [cytosol] + N2-c0 [cytosol]
   Genes: NZ_KI912532_1_2294285_2292453

104. Heme transport via ABC system (rxn05148_c0)
   ATP-c0 [cytosol] + H2O-c0 [cytosol] + Heme-e0 [extracellular] => ADP-c0 [cytosol] + H+-c0 [cytosol] + Heme-c0 [cytosol] + Phosphate-c0 [cytosol]
   Genes: NZ_KI912532_1_498289_499968

105. heme-transporting ATPase (rxn09115_c0), EC 3.6.3.41
   ATP-c0 [cytosol] + H2O-c0 [cytosol] + Heme-c0 [cytosol] => ADP-c0 [cytosol] + H+-c0 [cytosol] + Heme-e0 [extracellular] + Phosphate-c0 [cytosol]
   Genes: NZ_KI912532_1_498289_499968

106. ABC-type manganese permease complex (rxn05149_c0), EC 3.6.3.35, 3.A.1.15.-, 7.2.2.c
   ATP-c0 [cytosol] + H2O-c0 [cytosol] + Mn2+-e0 [extracellular] => ADP-c0 [cytosol] + H+-c0 [cytosol] + Mn2+-c0 [cytosol] + Phosphate-c0 [cytosol]
   Genes: NZ_KI912532_1_2659738_2662398 or NZ_KI912532_1_2990090_2991106 or NZ_KI912532_1_953431_950873

107. zinc transport via ABC system (ZNabc), EC 3.6.3.5
   Zn2+-e0 [extracellular] + ATP-c0 [cytosol] + H2O-c0 [cytosol] => Zn2+-c0 [cytosol] + ADP-c0 [cytosol] + H+-c0 [cytosol] + Phosphate-c0 [cytosol]
   Genes: NZ_KI912532_1_143143_141062 or NZ_KI912532_1_2025129_2026940 or NZ_KI912532_1_224895_222478 or NZ_KI912532_1_2550265_2552619 or NZ_KI912532_1_28075_26285

108. sulfate-transporting ATPase (SULabc), EC 3.6.3.25
   ATP-c0 [cytosol] + H2O-c0 [cytosol] + Sulfate-e0 [extracellular] => ADP-c0 [cytosol] + H+-c0 [cytosol] + Phosphate-c0 [cytosol] + Sulfate-c0 [cytosol]
   Genes: NZ_KI912532_1_1416773_1417495 or NZ_KI912532_1_1418424_1419413 or NZ_KI912532_1_981363_980422

109. nonpolar-amino-acid-transporting ATPase (LEUabc)
   ATP-c0 [cytosol] + H2O-c0 [cytosol] + L-Leucine-e0 [extracellular] => ADP-c0 [cytosol] + H+-c0 [cytosol] + L-Leucine-c0 [cytosol] + Phosphate-c0 [cytosol]
   Genes: NZ_KI912532_1_1018350_1016602 or NZ_KI912532_1_275467_276210 or NZ_KI912532_1_559619_558921

110. D-galactose transport via ABC system (GALabc), EC 3.6.3.17
   ATP-c0 [cytosol] + Galactose-e0 [extracellular] + H2O-c0 [cytosol] => ADP-c0 [cytosol] + Galactose-c0 [cytosol] + H+-c0 [cytosol] + Phosphate-c0 [cytosol]
   Genes: NZ_KI912532_1_1418424_1419413

111. putrescine transport via ABC system (PTRCabc), EC 3.6.3.31
   ATP-c0 [cytosol] + H2O-c0 [cytosol] + Putrescine-e0 [extracellular] => ADP-c0 [cytosol] + H+-c0 [cytosol] + Phosphate-c0 [cytosol] + Putrescine-c0 [cytosol]
   Genes: NZ_KI912532_1_1418421_1419254 or NZ_KI912532_1_3376008_3377057

112. D-xylose transport via ABC system (rxn05167_c0)
   ATP-c0 [cytosol] + H2O-c0 [cytosol] + Xylose-e0 [extracellular] => ADP-c0 [cytosol] + H+-c0 [cytosol] + Phosphate-c0 [cytosol] + Xylose-c0 [cytosol]
   Genes: NZ_KI912532_1_1418424_1419413

113. nonpolar-amino-acid-transporting ATPase (VALabc)
   ATP-c0 [cytosol] + H2O-c0 [cytosol] + L-Valine-e0 [extracellular] => ADP-c0 [cytosol] + H+-c0 [cytosol] + Phosphate-c0 [cytosol] + L-Valine-c0 [cytosol]
   Genes: NZ_KI912532_1_1018350_1016602 or NZ_KI912532_1_275467_276210 or NZ_KI912532_1_559619_558921

114. ATP phosphohydrolase (polar-amino-acid-importing) (rxn05169_c0), EC 3.6.3.21
   ATP-c0 [cytosol] + H2O-c0 [cytosol] + L-Threonine-e0 [extracellular] => ADP-c0 [cytosol] + H+-c0 [cytosol] + Phosphate-c0 [cytosol] + L-Threonine-c0 [cytosol]
   Genes: NZ_KI912532_1_1018350_1016602 or NZ_KI912532_1_275467_276210 or NZ_KI912532_1_559619_558921

115. TRANS-RXNAVI-26732.ce.brachyexp.CPD-3609_CPD-3609 (MALTabc), EC 3.6.3.19
   ATP-c0 [cytosol] + H2O-c0 [cytosol] + Maltose-e0 [extracellular] => ADP-c0 [cytosol] + H+-c0 [cytosol] + Maltose-c0 [cytosol] + Phosphate-c0 [cytosol]
   Genes: NZ_KI912532_1_1418403_1419461 or NZ_KI912532_1_3199113_3197323

116. spermidine transport via ABC system (SPMDabc), EC 3.6.3.31
   ATP-c0 [cytosol] + H2O-c0 [cytosol] + Spermidine-e0 [extracellular] => ADP-c0 [cytosol] + H+-c0 [cytosol] + Phosphate-c0 [cytosol] + Spermidine-c0 [cytosol]
   Genes: NZ_KI912532_1_1418421_1419254

117. thiosulfate transport via ABC system (TSULabc), EC 3.6.3.25
   ATP-c0 [cytosol] + H2O-c0 [cytosol] + H2S2O3-e0 [extracellular] => ADP-c0 [cytosol] + H+-c0 [cytosol] + Phosphate-c0 [cytosol] + H2S2O3-c0 [cytosol]
   Genes: NZ_KI912532_1_1416773_1417495 or NZ_KI912532_1_981363_980422

118. nonpolar-amino-acid-transporting ATPase (ILEabc)
   ATP-c0 [cytosol] + H2O-c0 [cytosol] + L-Isoleucine-e0 [extracellular] => ADP-c0 [cytosol] + H+-c0 [cytosol] + L-Isoleucine-c0 [cytosol] + Phosphate-c0 [cytosol]
   Genes: NZ_KI912532_1_1018350_1016602 or NZ_KI912532_1_275467_276210 or NZ_KI912532_1_559619_558921

119. ATP phosphohydrolase (ferric-ion-transporting) (FE3abc), EC 3.6.3.30
   ATP-c0 [cytosol] + fe3-e0 [extracellular] + H2O-c0 [cytosol] => ADP-c0 [cytosol] + fe3-c0 [cytosol] + H+-c0 [cytosol] + Phosphate-c0 [cytosol]
   Genes: NZ_KI912532_1_1150488_1151573 or NZ_KI912532_1_1939926_1941341 or NZ_KI912532_1_2236645_2238426 or NZ_KI912532_1_2550256_2552613 or NZ_KI912532_1_3284198_3286096 or NZ_KI912532_1_3369446_3367938 or NZ_KI912532_1_3376002_3377102 or NZ_KI912532_1_3389374_3390687 or NZ_KI912532_1_498289_499968

120. nonpolar-amino-acid-transporting ATPase (METabc)
   ATP-c0 [cytosol] + H2O-c0 [cytosol] + L-Methionine-e0 [extracellular] => ADP-c0 [cytosol] + H+-c0 [cytosol] + L-Methionine-c0 [cytosol] + Phosphate-c0 [cytosol]
   Genes: NZ_KI912532_1_1018350_1016602

121. ATP phosphohydrolase (polar-amino-acid-importing) (CYSabc), EC 3.6.3.21
   ATP-c0 [cytosol] + L-Cysteine-e0 [extracellular] + H2O-c0 [cytosol] => ADP-c0 [cytosol] + L-Cysteine-c0 [cytosol] + H+-c0 [cytosol] + Phosphate-c0 [cytosol]
   Genes: NZ_KI912532_1_2906464_2905799

122. TRANS-RXN-194.ce (CA2abc1), EC 3.6.3, 3.6.3.8
   ATP-c0 [cytosol] + Ca2+-c0 [cytosol] + H2O-c0 [cytosol] => ADP-c0 [cytosol] + Ca2+-e0 [extracellular] + H+-c0 [cytosol] + Phosphate-c0 [cytosol]
   Genes: NZ_KI912532_1_143143_141062 or NZ_KI912532_1_1499922_1502489 or NZ_KI912532_1_192664_190643 or NZ_KI912532_1_2659789_2662401 or NZ_KI912532_1_953431_950873

123. iron (II) transport via ABC system (rxn05555_c0)
   ATP-c0 [cytosol] + Fe2+-e0 [extracellular] + H2O-c0 [cytosol] => ADP-c0 [cytosol] + Fe2+-c0 [cytosol] + H+-c0 [cytosol] + Phosphate-c0 [cytosol]
   Genes: NZ_KI912532_1_1150488_1151573 or NZ_KI912532_1_1939926_1941341 or NZ_KI912532_1_2236645_2238426 or NZ_KI912532_1_2550256_2552613 or NZ_KI912532_1_3284198_3286096 or NZ_KI912532_1_3369446_3367938 or NZ_KI912532_1_3376002_3377102 or NZ_KI912532_1_3389374_3390687 or NZ_KI912532_1_498289_499968

124. ATP phosphohydrolase (molybdate-importing) (MOBDabc), EC 7.3.2.5, 3.6.3.29, 3.6.3.35
   ATP-c0 [cytosol] + H2O-c0 [cytosol] + Molybdate-e0 [extracellular] => ADP-c0 [cytosol] + H+-c0 [cytosol] + Molybdate-c0 [cytosol] + Phosphate-c0 [cytosol]
   Genes: NZ_KI912532_1_1418403_1419461 or NZ_KI912532_1_2990090_2991106

125. molybdate transport via diffusion (extracellular to periplasm) (rxn08956_c0)
   Molybdate-c0 [cytosol] <=> Molybdate-e0 [extracellular]

126. diphosphate transport in via ABC system (rxn05635_c0)
   ATP-c0 [cytosol] + H2O-c0 [cytosol] + PPi-e0 [extracellular] => ADP-c0 [cytosol] + H+-c0 [cytosol] + Phosphate-c0 [cytosol] + PPi-c0 [cytosol]
   Genes: NZ_KI912532_1_3548901_3546949

127. xenobiotic-transporting ATPase (rxn05641_c0), EC 7.6.2.2, 3.6.3.44
   ATP-c0 [cytosol] + H2O-c0 [cytosol] + Puromycin-c0 [cytosol] => ADP-c0 [cytosol] + H+-c0 [cytosol] + Phosphate-c0 [cytosol] + Puromycin-e0 [extracellular]
   Genes: NZ_KI912532_1_3564897_3566630 or NZ_KI912532_1_694196_692751

128. L-alanine transport via ABC system (periplasm) (rxn08097_c0), EC 3.6.3.22
   L-Alanine-e0 [extracellular] + ATP-c0 [cytosol] + H2O-c0 [cytosol] => ADP-c0 [cytosol] + L-Alanine-c0 [cytosol] + H+-c0 [cytosol] + Phosphate-c0 [cytosol]
   Genes: NZ_KI912532_1_1018350_1016602 or NZ_KI912532_1_275467_276210 or NZ_KI912532_1_3198099_3197143 or NZ_KI912532_1_3199113_3197323 or NZ_KI912532_1_559619_558921

129. TRANS-RXN0-222.cp (ASPabc), EC 3.6.3.21
   L-Aspartate-e0 [extracellular] + ATP-c0 [cytosol] + H2O-c0 [cytosol] => ADP-c0 [cytosol] + L-Aspartate-c0 [cytosol] + H+-c0 [cytosol] + Phosphate-c0 [cytosol]
   Genes: NZ_KI912532_1_1491536_1490001 or NZ_KI912532_1_2126839_2128134 or NZ_KI912532_1_2943852_2944958

130. Mercury (Hg+2) ABC transporter (periplasm) (rxn08715_c0)
   ATP-c0 [cytosol] + H2O-c0 [cytosol] + Hg2+-c0 [cytosol] => ADP-c0 [cytosol] + H+-c0 [cytosol] + Hg2+-e0 [extracellular] + Phosphate-c0 [cytosol]
   Genes: NZ_KI912532_1_143143_141062

131. Mg2+-importing ATPase (MG2abc), EC 3.6.3.2
   ATP-c0 [cytosol] + H2O-c0 [cytosol] + Mg-e0 [extracellular] => ADP-c0 [cytosol] + H+-c0 [cytosol] + Mg-c0 [cytosol] + Phosphate-c0 [cytosol]
   Genes: NZ_KI912532_1_1879570_1876904 or NZ_KI912532_1_2659792_2662392 or NZ_KI912532_1_953380_950846

132. Lead (Pb+2) ABC transporter (rxn10344_c0)
   ATP-c0 [cytosol] + Pb [cytosol] + H2O-c0 [cytosol] => ADP-c0 [cytosol] + Pb [extracellular] + H+-c0 [cytosol] + Phosphate-c0 [cytosol]
   Genes: NZ_KI912532_1_143149_141098 or NZ_KI912532_1_224895_222478 or NZ_KI912532_1_2550256_2552613

133. L-arabinose transport via ABC system (rxn10822_c0)
   D-Arabinose-e0 [extracellular] + ATP-c0 [cytosol] + H2O-c0 [cytosol] => ADP-c0 [cytosol] + D-Arabinose-c0 [cytosol] + H+-c0 [cytosol] + Phosphate-c0 [cytosol]
   Genes: NZ_KI912532_1_1418424_1419413

134. ATP phosphohydrolase (polar-amino-acid-importing) (rxn10883_c0), EC 3.6.3.21
   ATP-c0 [cytosol] + H2O-c0 [cytosol] + L-Serine-e0 [extracellular] => ADP-c0 [cytosol] + H+-c0 [cytosol] + Phosphate-c0 [cytosol] + L-Serine-c0 [cytosol]
   Genes: NZ_KI912532_1_1018350_1016602 or NZ_KI912532_1_275467_276210 or NZ_KI912532_1_559619_558921

135. glutamate ABC transporter permease protein (GLUabc), EC 3.6.3.21
   ATP-c0 [cytosol] + L-Glutamate-e0 [extracellular] + H2O-c0 [cytosol] => ADP-c0 [cytosol] + L-Glutamate-c0 [cytosol] + H+-c0 [cytosol] + Phosphate-c0 [cytosol]
   Genes: NZ_KI912532_1_1527815_1526586 or NZ_KI912532_1_2126839_2128134 or NZ_KI912532_1_2943852_2944958

136. 4-Aminobutyrate transport via ABC system (rxn13794_c0)
   GABA-e0 [extracellular] + ATP-c0 [cytosol] + H2O-c0 [cytosol] => GABA-c0 [cytosol] + ADP-c0 [cytosol] + H+-c0 [cytosol] + Phosphate-c0 [cytosol]
   Genes: NZ_KI912532_1_1418424_1419413

137. D-mannose transport via ABC system (rxn13849_c0)
   ATP-c0 [cytosol] + H2O-c0 [cytosol] + D-Mannose-e0 [extracellular] => ADP-c0 [cytosol] + H+-c0 [cytosol] + D-Mannose-c0 [cytosol] + Phosphate-c0 [cytosol]
   Genes: NZ_KI912532_1_1418424_1419413 or NZ_KI912532_1_3198117_3197152

138. nonpolar-amino-acid-transporting ATPase (PROabc)
   ATP-c0 [cytosol] + H2O-c0 [cytosol] + L-Proline-e0 [extracellular] => ADP-c0 [cytosol] + H+-c0 [cytosol] + Phosphate-c0 [cytosol] + L-Proline-c0 [cytosol]

139. monosaccharide-transporting ATPase (RIBabc), EC 3.6.3.17
   ATP-c0 [cytosol] + H2O-c0 [cytosol] + D-Ribose-e0 [extracellular] => ADP-c0 [cytosol] + H+-c0 [cytosol] + Phosphate-c0 [cytosol] + D-Ribose-c0 [cytosol]

140. D-ribose transport out via ABC system (rxn05644_c0), EC 3.A.1.2.-
   ATP-c0 [cytosol] + H2O-c0 [cytosol] + D-Ribose-c0 [cytosol] => ADP-c0 [cytosol] + H+-c0 [cytosol] + Phosphate-c0 [cytosol] + D-Ribose-e0 [extracellular]

141. folate ABC transporter (rxn90019_c0)
   ATP-c0 [cytosol] + Folate-e0 [extracellular] + H2O-c0 [cytosol] => ADP-c0 [cytosol] + Folate-c0 [cytosol] + H+-c0 [cytosol] + Phosphate-c0 [cytosol]

142. Nitrogen exchange, diffusion (rxn10577_c0)
   N2-e0 [extracellular] <=> N2-c0 [cytosol]

143. D-fructose transport via PEP:Pyr PTS (rxn05560_c0)
   D-Fructose-e0 [extracellular] + Phosphoenolpyruvate-c0 [cytosol] => D-fructose-1-phosphate-c0 [cytosol] + Pyruvate-c0 [cytosol]
   Genes: NZ_KI912532_1_1049963_1048323

144. Fructose transport via PEP:Pyr PTS (f6p generating) (periplasm) (rxn08535_c0)
   D-Fructose-e0 [extracellular] + Phosphoenolpyruvate-c0 [cytosol] => D-fructose-6-phosphate [cytosol] + Pyruvate-c0 [cytosol]
   Genes: NZ_KI912532_1_1049963_1048323

145. nitric oxide transport via diffusion (extracellular to periplasm) (rxn09008_c0)
   NO-c0 [cytosol] <=> NO-e0 [extracellular]
   Genes: NZ_KI912532_1_3539601_3540962

146. CoA transporter (rxn10832_c0)
   CoA-e0 [extracellular] <=> CoA-c0 [cytosol]
   Genes: NZ_KI912532_1_2278586_2280244

147. ubiquinol---cytochrome-c reductase (rxn12750_c0), EC 7.1.1.8, 1.10.2.2
   2 Cytochrome c3+-e0 [extracellular] + Ubiquinol-8-e0 [extracellular] => 2 Cytochrome c2+-e0 [extracellular] + 2 H+-c0 [cytosol] + Ubiquinone-8-e0 [extracellular]
   Genes: NZ_KI912532_1_1839419_1840012 or NZ_KI912532_1_1840082_1841311 or NZ_KI912532_1_2366740_2366252

148. NADP transporter (rxn13360_c0)
   NADP-c0 [cytosol] <=> NADP-e0 [extracellular]
   Genes: NZ_KI912532_1_3497563_3498909

149. (S)-Propane-1,2-diol transport via diffusion (extracellular to periplasm) (rxn07921_c0)
   1,2-Propanediol [cytosol] <=> 1,2-Propanediol [extracellular]

150. acetaldehyde transport via diffusion (extracellular to periplasm) (rxn08032_c0)
   Acetaldehyde-c0 [cytosol] <=> Acetaldehyde-e0 [extracellular]

151. Cyanide transport via diffusion (extracellular to periplasm) (rxn08276_c0)
   HCN-c0 [cytosol] <=> HCN-e0 [extracellular]

152. Dimethyl sulfide transport via diffusion (extracellular to periplasm) (rxn08359_c0)
   Methyl sulfide-c0 [cytosol] <=> Methyl sulfide-e0 [extracellular]

153. formaldehyde transport via diffusion (extracellular to periplasm) (rxn08461_c0)
   Formaldehyde-c0 [cytosol] <=> Formaldehyde-e0 [extracellular]

154. Glyceraldehyde transport via diffusion (extracellular to periplasm) (rxn08635_c0)
   D-Glyceraldehyde-c0 [cytosol] <=> D-Glyceraldehyde-e0 [extracellular]

155. nitrious oxide transport via diffusion (extracellular to periplasm) (rxn08966_c0)
   Nitrous oxide-c0 [cytosol] <=> Nitrous oxide-e0 [extracellular]

156. propanal transport via diffusion (extracellular to periplasm) (rxn09169_c0)
   Propanal-c0 [cytosol] <=> Propanal-e0 [extracellular]

157. Trimethylamine N-oxide transport via diffusion (extracellular to periplasm) (rxn09317_c0)
   (CH3)3NO-c0 [cytosol] <=> (CH3)3NO-e0 [extracellular]

158. Methanethiol Transport (rxn10470_c0)
   MTTL-e0 [extracellular] <=> MTTL-c0 [cytosol]

159. Methane Transport (CH4t)
   Methane-e0 [extracellular] <=> Methane-c0 [cytosol]

160. Ex16 (rxn31154_c0)
   hn [extracellular] <=> hn [cytosol]

161. TrnRxn_cpd03662 (rxn39175_c0)
   n-Butanol-c0 [cytosol] <=> n-Butanol-e0 [extracellular]

162. Acetone diffusion (rxn90022_c0)
   Acetone-c0 [cytosol] <=> Acetone-e0 [extracellular]

163. rxn90023_c0
   1,3-Propanediol-c0 [cytosol] <=> 1,3-Propanediol-e0 [extracellular]

164. formate transport in via proton symport (rxn05559_c0)
   Formate [periplasm] + H+ [periplasm] => Formate-c0 [cytosol] + H+-c0 [cytosol]

165. Fatty acid (dodecanoate) transport via facilitated irreversible diffusion (extracellular to periplasm) (rxn08318_c0)
   ddca [cytosol] <=> ddca-e0 [extracellular]

166. Perchlorate transport (e → c) (ClO4tex)
   Perchlorate-e0 [extracellular] => Perchlorate-c0 [periplasm]

167. Perchlorate reductase (PCR_AB)
   Perchlorate-c0 [periplasm] + Ubiquinol-8-c0 [cytosol] => Chlorate [periplasm] + H2O-c0 [cytosol] + Ubiquinone-8-c0 [cytosol]

168. Perchlorate reductase (ClO3) (PCR_AB2)
   Chlorate [periplasm] + Ubiquinol-8-c0 [cytosol] => Chlorite-c0 [periplasm] + H2O-c0 [cytosol] + Ubiquinone-8-c0 [cytosol]

169. ClO2 transport via diffusion (extracellular to periplasm) (CLO2tex)
   Chlorite-c0 [periplasm] <=> Chlorite [extracellular]

170. ClO3 transport (ClO3tex)
   Chlorate [periplasm] <=> Chlorate [extracellular]